Citrate cycle (TCA cycle) in an organism or community that the file does not name
Subsystem of SR_BR (itsamit/BovineGut), a genome-scale metabolic model of an organism or community that the file does not name. It holds 14 reactions and 10 genes.
The model file names no subsystems; reactions are grouped by the subsystem or pathway that their identifiers have in BiGG, VMH, KEGG or MetaCyc, so a group may be only a fragment of its pathway.

- L-Malate + NAD ⇌ NADH + Oxaloacetate + H+ in the c0sr. (S)-malate:NAD+ oxidoreductase (EC 1.1.1.299, 1.1.1.37), encoded by fig|6666666.1104745.peg.1392 or fig|6666666.1104745.peg.1392.
- H2O + Acetyl-CoA + Oxaloacetate → Citrate + CoA + H+ in the c0sr. acetyl CoA oxaloacetate C acetyltransferase thioester hydrolysing (EC 2.3.3.1, 2.3.3.16, 2.3.3.3), encoded by fig|6666666.1104745.peg.1400.
- ATP + CoA + Succinate ⇌ Succinyl-CoA + ADP + Phosphate in the c0sr. Succinate:CoA ligase (ADP-forming) (EC 6.2.1.5), encoded by (fig|6666666.1104745.peg.2142) and (fig|6666666.1104745.peg.2143).
- ATP + CoA + Succinate ⇌ Succinyl-CoA + ADP + Phosphate in the c0br. Succinate:CoA ligase (ADP-forming) (EC 6.2.1.5), encoded by (fig|6666666.1104739.peg.289) and (fig|6666666.1104739.peg.290).
- NADP + Isocitrate ⇌ NADPH + H+ + Oxalosuccinate in the c0br. Isocitrate:NADP+ oxidoreductase (decarboxylating) (EC 1.1.1.42), encoded by fig|6666666.1104739.peg.257.
- Oxalosuccinate + H+ → CO2 + 2-Oxoglutarate in the c0br. oxalosuccinate carboxy lyase 2 oxoglutarate forming (EC 1.1.1.42, 4.1.1.-), encoded by fig|6666666.1104739.peg.257.
- CoA + 2-Oxoglutarate + 2 Oxidizedferredoxin → CO2 + H+ + Succinyl-CoA + 2 Reducedferredoxin in the c0br. 2-oxoglutarate:ferredoxin oxidoreductase (decarboxylating) (EC 1.2.7.3), no gene assigned.
- Isocitrate ⇌ cis-Aconitate + H2O in the c0br. isocitrate hydro lyase cis aconitate forming (EC 4.2.1.3), encoded by (fig|6666666.1104739.peg.520) and (fig|6666666.1104739.peg.520).
- Citrate ⇌ H2O + cis-Aconitate in the c0br. citrate hydro lyase cis aconitate forming (EC 4.2.1.3, 4.2.1.4), encoded by (fig|6666666.1104739.peg.520) and (fig|6666666.1104739.peg.520).
- ATP + Pyruvate + H2CO3 ⇌ ADP + Phosphate + Oxaloacetate + H+ in the c0br. Pyruvate:carbon-dioxide ligase (ADP-forming) (EC 6.4.1.1), no gene assigned.
- H2O + Acetyl-CoA + Oxaloacetate → CoA + H+ + Citrate in the c0br. acetyl CoA oxaloacetate C acetyltransferase thioester hydrolysing (EC 2.3.3.1, 2.3.3.16, 2.3.3.3), encoded by fig|6666666.1104739.peg.685 or fig|6666666.1104739.peg.1033.
- NAD + L-Malate ⇌ NADH + Oxaloacetate + H+ in the c0br. (S)-malate:NAD+ oxidoreductase (EC 1.1.1.299, 1.1.1.37), no gene assigned.
- Q + Succinate ⇌ QH2 + Fumarate in the c0br. Succinate:ubiquinone oxidoreductase (EC 1.3.5.1), no gene assigned.
- L-Malate ⇌ H2O + Fumarate in the c0br. (S)-malate hydro-lyase (fumarate-forming) (EC 4.2.1.2), no gene assigned.